AGORA2 Acinetobacter baumannii NIPH 1734: Transport, periplasmatic (part 2 of 2)
Organism: Acinetobacter baumannii NIPH 1734
313 reactions.

- Glycylproline [extracellular space] <-> Glycylproline [periplasm]. Glycylproline diffusion extracellular to periplasm, no gene assigned.
- ATP [cytosol] + Glycylproline [periplasm] + H2O [cytosol] -> ADP [cytosol] + Glycylproline [cytosol] + H+ [cytosol] + phosphate [cytosol]. Glycyl-L-proline transport via ABC system, periplasmatic, no gene assigned.
- Glycyl-L-tyrosine [extracellular space] <-> Glycyl-L-tyrosine [periplasm]. Glycyl-L-tyrosine diffusion extracellular to periplasm, no gene assigned.
- ATP [cytosol] + Glycyl-L-tyrosine [periplasm] + H2O [cytosol] -> ADP [cytosol] + Glycyl-L-tyrosine [cytosol] + H+ [cytosol] + phosphate [cytosol]. Glycyl-L-tyrosine transport via ABC system, periplasmatic, no gene assigned.
- Glycine [extracellular space] <-> Glycine [periplasm]. Glycine diffusion extracellular to periplasm, no gene assigned.
- Glycine [periplasm] + H+ [periplasm] <-> Glycine [cytosol] + H+ [cytosol]. Glycine Reversible Transport via Proton Symport, periplasmatic, no gene assigned.
- H2O [extracellular space] <-> H2O [periplasm]. Water diffusion extracellular to periplasm, no gene assigned.
- H2O [periplasm] <-> H2O [cytosol]. H2O Transport via Diffusion, periplasmatic, no gene assigned.
- Malonate [extracellular space] <-> Malonate [periplasm]. Malonate diffusion extracellular to periplasm, no gene assigned.
- Malonate [periplasm] + Sodium [periplasm] <-> Malonate [cytosol] + Sodium [cytosol]. Transport of malonate [extraorganism-cytosol](secondary symport), periplasmatic, no gene assigned.
- Hexadecanoate (n-C16:0) [extracellular space] <-> Hexadecanoate (n-C16:0) [periplasm]. Hexadecanoate (n-C16:0) diffusion extracellular to periplasm, no gene assigned.
- H+ [periplasm] + Hexadecanoate (n-C16:0) [periplasm] -> H+ [cytosol] + Hexadecanoate (n-C16:0) [cytosol]. Hexadecanoate transport via proton symport, periplasmatic, no gene assigned.
- hexanesulfonate [extracellular space] <-> hexanesulfonate [periplasm]. hexanesulfonate diffusion extracellular to periplasm, no gene assigned.
- ATP [cytosol] + H2O [cytosol] + hexanesulfonate [periplasm] -> ADP [cytosol] + H+ [cytosol] + hexanesulfonate [cytosol] + phosphate [cytosol]. hexanesulfonate transport via ABC system, periplasmatic, no gene assigned.
- ATP [cytosol] + H2O [cytosol] + Hg2+ [cytosol] -> ADP [cytosol] + H+ [cytosol] + Hg2+ [periplasm] + phosphate [cytosol]. Mercury (Hg+2) ABC transporter, periplasmatic, no gene assigned.
- Hg2+ [extracellular space] <-> Hg2+ [periplasm]. Hg2+ diffusion extracellular to periplasm, no gene assigned.
- L-histidine [extracellular space] <-> L-histidine [periplasm]. L-histidine diffusion extracellular to periplasm, no gene assigned.
- L-histidine [cytosol] <-> L-histidine [periplasm]. Transport of L-Histidine by Y+ Transporter, periplasmatic, no gene assigned.
- ATP [cytosol] + H2O [cytosol] + L-histidine [periplasm] -> ADP [cytosol] + H+ [cytosol] + L-histidine [cytosol] + phosphate [cytosol]. L-histidine transport via ABC system, periplasmatic (EC 3.6.3.21), no gene assigned.
- H+ [periplasm] + L-histidine [periplasm] -> H+ [cytosol] + L-histidine [cytosol]. L histidine transport in via proton symport, periplasmatic, no gene assigned.
- Hypoxanthine [extracellular space] <-> Hypoxanthine [periplasm]. Hypoxanthine diffusion extracellular to periplasm, no gene assigned.
- Hypoxanthine [periplasm] <-> Hypoxanthine [cytosol]. Hypoxanthine Transport, periplasmatic, no gene assigned.
- H+ [extracellular space] <-> H+ [periplasm]. proton diffusion extracellular to periplasm, no gene assigned.
- L-isoleucine [extracellular space] <-> L-isoleucine [periplasm]. L-isoleucine diffusion extracellular to periplasm, no gene assigned.
- H+ [periplasm] + L-isoleucine [periplasm] <-> H+ [cytosol] + L-isoleucine [cytosol]. L-isoleucine reversible transport via proton symport, periplasmatic, no gene assigned.
- Isethionic acid [extracellular space] <-> Isethionic acid [periplasm]. Isethionic acid diffusion extracellular to periplasm, no gene assigned.
- ATP [cytosol] + H2O [cytosol] + Isethionic acid [periplasm] -> ADP [cytosol] + H+ [cytosol] + Isethionic acid [cytosol] + phosphate [cytosol]. isethionate transport via ABC system, periplasmatic, no gene assigned.
- D-lactate [extracellular space] <-> D-lactate [periplasm]. D-lactate diffusion extracellular to periplasm, no gene assigned.
- H+ [periplasm] + D-lactate [periplasm] <-> H+ [cytosol] + D-lactate [cytosol]. D-Lactate Transport via Proton Symport, periplasmatic, no gene assigned.
- L-lactate [extracellular space] <-> L-lactate [periplasm]. L-lactate diffusion extracellular to periplasm, no gene assigned.
- H+ [periplasm] + L-lactate [periplasm] <-> H+ [cytosol] + L-lactate [cytosol]. L-Lactate Reversible Transport via Proton Symport, periplasmatic, no gene assigned.
- L-cysteate(1-) [extracellular space] <-> L-cysteate(1-) [periplasm]. L-cysteate(1-) diffusion extracellular to periplasm, no gene assigned.
- L-cysteate(1-) [periplasm] + ATP [cytosol] + H2O [cytosol] -> L-cysteate(1-) [cytosol] + ADP [cytosol] + H+ [cytosol] + phosphate [cytosol]. L-cysteate transport via ABC system, periplasmatic, no gene assigned.
- L-leucine [extracellular space] <-> L-leucine [periplasm]. L-leucine diffusion extracellular to periplasm, no gene assigned.
- H+ [periplasm] + L-leucine [periplasm] <-> H+ [cytosol] + L-leucine [cytosol]. L-leucine reversible transport via proton symport, periplasmatic, no gene assigned.
- L-lysine [extracellular space] <-> L-lysine [periplasm]. L-lysine diffusion extracellular to periplasm, no gene assigned.
- H+ [periplasm] + L-lysine [cytosol] -> H+ [cytosol] + L-lysine [periplasm]. L-lysine transport out via proton antiport (cytoplasm to extracellular), periplasmatic, no gene assigned.
- Maltose [extracellular space] <-> Maltose [periplasm]. Maltose diffusion extracellular to periplasm, no gene assigned.
- Maltose [periplasm] + Phosphoenolpyruvate [cytosol] -> Maltose 6-phosphate [cytosol] + Pyruvate [cytosol]. maltose transport via PEP:Pyr PTS, periplasmatic, no gene assigned.
- L-malate [extracellular space] <-> L-malate [periplasm]. (S)-malate(2-) diffusion extracellular to periplasm, no gene assigned.
- 2 H+ [periplasm] + L-malate [periplasm] -> 2 H+ [cytosol] + L-malate [cytosol]. Malate transport via proton symport (2 H), periplasmatic, no gene assigned.
- H+ [periplasm] + L-malate [periplasm] <-> H+ [cytosol] + L-malate [cytosol]. L-malate reversible transport via proton symport, periplasmatic, no gene assigned.
- D-Mannose [extracellular space] <-> D-Mannose [periplasm]. D-Mannose diffusion extracellular to periplasm, no gene assigned.
- D-Mannose [periplasm] + Phosphoenolpyruvate [cytosol] -> D-Mannose 6-phosphate [cytosol] + Pyruvate [cytosol]. D-mannose transport via PEP:Pyr PTS, periplasmatic, no gene assigned.
- methanol [extracellular space] <-> methanol [periplasm]. methanol diffusion extracellular to periplasm, no gene assigned.
- methanol [periplasm] <-> methanol [cytosol]. Methanol Diffusion, periplasmatic, no gene assigned.
- L-methionyl-L-alanine [extracellular space] <-> L-methionyl-L-alanine [periplasm]. L-methionyl-L-alanine diffusion extracellular to periplasm, no gene assigned.
- ATP [cytosol] + H2O [cytosol] + L-methionyl-L-alanine [periplasm] -> ADP [cytosol] + H+ [cytosol] + L-methionyl-L-alanine [cytosol] + phosphate [cytosol]. L-methionyl-L-alanine transport via ABC system, periplasmatic, no gene assigned.
- L-methionine-R-sulfoxide [extracellular space] <-> L-methionine-R-sulfoxide [periplasm]. L-methionine-R-sulfoxide diffusion extracellular to periplasm, no gene assigned.
- ATP [cytosol] + H2O [cytosol] + L-methionine-R-sulfoxide [periplasm] -> ADP [cytosol] + H+ [cytosol] + L-methionine-R-sulfoxide [cytosol] + phosphate [cytosol]. L-methionine R-oxide transport via ABC system, periplasmatic, no gene assigned.
- L-Methionine Sulfoxide [extracellular space] <-> L-Methionine Sulfoxide [periplasm]. L-Methionine Sulfoxide diffusion extracellular to periplasm, no gene assigned.
- ATP [cytosol] + H2O [cytosol] + L-Methionine Sulfoxide [periplasm] -> ADP [cytosol] + H+ [cytosol] + L-Methionine Sulfoxide [cytosol] + phosphate [cytosol]. L-methionine S-oxide transport via ABC system, periplasmatic, no gene assigned.
- D-Methionine [extracellular space] <-> D-Methionine [periplasm]. D-Methionine diffusion extracellular to periplasm, no gene assigned.
- ATP [cytosol] + H2O [cytosol] + D-Methionine [periplasm] -> ADP [cytosol] + H+ [cytosol] + D-Methionine [cytosol] + phosphate [cytosol]. D-methionine transport via ABC system, periplasmatic, no gene assigned.
- L-methionine [extracellular space] <-> L-methionine [periplasm]. L-methionine diffusion extracellular to periplasm, no gene assigned.
- ATP [cytosol] + H2O [cytosol] + L-methionine [periplasm] -> ADP [cytosol] + H+ [cytosol] + L-methionine [cytosol] + phosphate [cytosol]. L-methionine transport via ABC system, periplasmatic, no gene assigned.
- magnesium [extracellular space] <-> magnesium [periplasm]. magnesium diffusion extracellular to periplasm, no gene assigned.
- ATP [cytosol] + H2O [cytosol] + magnesium [periplasm] -> ADP [cytosol] + H+ [cytosol] + magnesium [cytosol] + phosphate [cytosol]. magnesium transport via ABC system, periplasmatic, no gene assigned.
- magnesium [cytosol] <-> magnesium [periplasm]. magnesium transport in/out via permease (no H+), periplasmatic, no gene assigned.
- Menaquinone 8 [cytosol] <-> Menaquinone 8 [periplasm]. Menaquinone Secretion/ Uptake (Menaquinone 8), periplasmatic, no gene assigned.
- Menaquinone 8 [extracellular space] <-> Menaquinone 8 [periplasm]. Menaquinone 8 diffusion extracellular to periplasm, no gene assigned.
- Mn2+ [extracellular space] <-> Mn2+ [periplasm]. Mn2+ diffusion extracellular to periplasm, no gene assigned.
- H+ [periplasm] + Mn2+ [periplasm] -> H+ [cytosol] + Mn2+ [cytosol]. manganese transport in via proton symport, periplasmatic, no gene assigned.
- D-Mannitol [extracellular space] <-> D-Mannitol [periplasm]. D-Mannitol diffusion extracellular to periplasm, no gene assigned.
- D-Mannitol [periplasm] + Phosphoenolpyruvate [cytosol] -> D-Mannitol 1-phosphate [cytosol] + Pyruvate [cytosol]. mannitol transport via PEP:Pyr PTS, periplasmatic, no gene assigned.
- 3-(n-Morpholino)Propanesulfonic Acid [extracellular space] <-> 3-(n-Morpholino)Propanesulfonic Acid [periplasm]. 3-(n-Morpholino)Propanesulfonic Acid diffusion extracellular to periplasm, no gene assigned.
- ATP [cytosol] + H2O [cytosol] + 3-(n-Morpholino)Propanesulfonic Acid [periplasm] -> ADP [cytosol] + H+ [cytosol] + 3-(n-Morpholino)Propanesulfonic Acid [cytosol] + phosphate [cytosol]. MOPS transport via ABC system, periplasmatic, no gene assigned.
- Menaquinone 7 [extracellular space] <-> Menaquinone 7 [periplasm]. Menaquinone 7 diffusion extracellular to periplasm, no gene assigned.
- Menaquinone 7 [periplasm] -> Menaquinone 7 [cytosol]. Menaquinone secretion (menaquinone 7), periplasmatic, no gene assigned.
- methanesulfonate [extracellular space] <-> methanesulfonate [periplasm]. methanesulfonate diffusion extracellular to periplasm, no gene assigned.
- ATP [cytosol] + H2O [cytosol] + methanesulfonate [periplasm] -> ADP [cytosol] + H+ [cytosol] + methanesulfonate [cytosol] + phosphate [cytosol]. methanesulfonate transport via ABC system (periplasm), periplasmatic, no gene assigned.
- Sodium [extracellular space] <-> Sodium [periplasm]. Sodium diffusion extracellular to periplasm, no gene assigned.
- Nicotinate [extracellular space] <-> Nicotinate [periplasm]. Nicotinate diffusion extracellular to periplasm, no gene assigned.
- Nicotinate [periplasm] -> Nicotinate [cytosol]. Uptake of Nicotinic Acid , periplasmatic, no gene assigned.
- Nitrosochloramphenicol [extracellular space] <-> Nitrosochloramphenicol [periplasm]. Nitrosochloramphenicol diffusion extracellular to periplasm, no gene assigned.
- Nitrosochloramphenicol [periplasm] <-> Nitrosochloramphenicol [cytosol]. Nitrosochloramphenicol transport, reversible, hypothetical reaction, periplasmatic, no gene assigned.
- Ammonium [periplasm] <-> Ammonium [cytosol]. Transport of Ammonium ion, periplasmatic, no gene assigned.
- Ammonium [extracellular space] <-> Ammonium [periplasm]. Ammonium diffusion extracellular to periplasm, no gene assigned.
- NMN [extracellular space] <-> NMN [periplasm]. NMN diffusion extracellular to periplasm, no gene assigned.
- NMN [periplasm] -> NMN [cytosol]. NMN permease, periplasmatic, no gene assigned.
- Nitrite [extracellular space] <-> Nitrite [periplasm]. Nitrite diffusion extracellular to periplasm, no gene assigned.
- Nitrate [extracellular space] <-> Nitrate [periplasm]. Nitrate diffusion extracellular to periplasm, no gene assigned.
- ATP [cytosol] + H2O [cytosol] + Nitrate [periplasm] -> ADP [cytosol] + H+ [cytosol] + Nitrate [cytosol] + phosphate [cytosol]. nitrate transport via ABC system, periplasmatic (EC 3.6.3.26), no gene assigned.
- H+ [periplasm] + Nitrate [periplasm] -> H+ [cytosol] + Nitrate [cytosol]. nitrate transport in via proton symport, periplasmatic, no gene assigned.
- Nitrazepam, Benzalin, Neozepam [extracellular space] <-> Nitrazepam, Benzalin, Neozepam [periplasm]. Nitrazepam, Benzalin, Neozepam diffusion extracellular to periplasm, no gene assigned.
- Nitrazepam, Benzalin, Neozepam [periplasm] <-> Nitrazepam, Benzalin, Neozepam [cytosol]. Nitrazepam transport, reversible, hypothetical reaction, periplasmatic, no gene assigned.
- O2 [periplasm] -> O2 [cytosol]. O2 transport in via diffusion, periplasmatic, no gene assigned.
- O2 [extracellular space] <-> O2 [periplasm]. O2 diffusion extracellular to periplasm, no gene assigned.
- octadecanoate (n-C18:0) [extracellular space] <-> octadecanoate (n-C18:0) [periplasm]. octadecanoate (n-C18:0) diffusion extracellular to periplasm, no gene assigned.
- H+ [periplasm] + octadecanoate (n-C18:0) [periplasm] -> H+ [cytosol] + octadecanoate (n-C18:0) [cytosol]. Octadecanoate transport via proton symport, periplasmatic, no gene assigned.
- oxalate(2-) [cytosol] -> oxalate(2-) [periplasm]. Oxalate secretion by diffusion, periplasmatic, no gene assigned.
- oxalate(2-) [extracellular space] <-> oxalate(2-) [periplasm]. oxalate(2-) diffusion extracellular to periplasm, no gene assigned.
- phenylacetate [extracellular space] <-> phenylacetate [periplasm]. phenylacetate diffusion extracellular to periplasm, no gene assigned.
- H+ [periplasm] + phenylacetate [periplasm] <-> H+ [cytosol] + phenylacetate [cytosol]. phenylacetate transport in via proton symporter, periplasmatic, no gene assigned.
- Lead [extracellular space] <-> Lead [periplasm]. Lead diffusion extracellular to periplasm, no gene assigned.
- ATP [cytosol] + H2O [cytosol] + Lead [cytosol] -> ADP [cytosol] + H+ [cytosol] + Lead [periplasm] + phosphate [cytosol]. Lead (Pb+2) ABC transporter, periplasmatic, no gene assigned.
- Protoheme [extracellular space] <-> Protoheme [periplasm]. Protoheme diffusion extracellular to periplasm, no gene assigned.
- ATP [cytosol] + H2O [cytosol] + Protoheme [periplasm] -> ADP [cytosol] + H+ [cytosol] + Protoheme [cytosol] + phosphate [cytosol]. Heme transport via ABC system, periplasmatic, no gene assigned.
- L-phenylalanine [extracellular space] <-> L-phenylalanine [periplasm]. L-phenylalanine diffusion extracellular to periplasm, no gene assigned.
- H+ [periplasm] + L-phenylalanine [periplasm] -> H+ [cytosol] + L-phenylalanine [cytosol]. L-phenylalanine transport via proton symport, periplasmatic, no gene assigned.
- L-phenylalanine [periplasm] <-> L-phenylalanine [cytosol]. Transport of L-Phenylalanine  via Diffusion, periplasmatic, no gene assigned.
- keto-phenylpyruvate [extracellular space] <-> keto-phenylpyruvate [periplasm]. keto-phenylpyruvate diffusion extracellular to periplasm, no gene assigned.
- H+ [periplasm] + keto-phenylpyruvate [periplasm] <-> H+ [cytosol] + keto-phenylpyruvate [cytosol]. Phenylpyruvate transport in via proton symport reversible, periplasmatic, no gene assigned.
- Pimelate [extracellular space] <-> Pimelate [periplasm]. Pimelate diffusion extracellular to periplasm, no gene assigned.
- Pimelate [periplasm] <-> Pimelate [cytosol]. pimelate transport via diffusion, reversible, periplasmatic, no gene assigned.
- ATP [cytosol] + H2O [cytosol] + phosphate [periplasm] -> ADP [cytosol] + H+ [cytosol] + 2 phosphate [cytosol]. phosphate transport via ABC system, periplasmatic, no gene assigned.
- H+ [periplasm] + phosphate [periplasm] -> H+ [cytosol] + phosphate [cytosol]. PIt6b irreversible, periplasmatic, no gene assigned.
- 3 Sodium [periplasm] + phosphate [periplasm] -> 3 Sodium [cytosol] + phosphate [cytosol]. PIt7ir, periplasmatic, no gene assigned.
- phosphate [extracellular space] <-> phosphate [periplasm]. hydrogenphosphate diffusion extracellular to periplasm, no gene assigned.
- (R)-Pantothenate [extracellular space] <-> (R)-Pantothenate [periplasm]. (R)-Pantothenate diffusion extracellular to periplasm, no gene assigned.
- Sodium [periplasm] + (R)-Pantothenate [periplasm] -> Sodium [cytosol] + (R)-Pantothenate [cytosol]. Pantothenate sodium symporter, periplasmatic, no gene assigned.
- H+ [cytosol] + Diphosphate [cytosol] -> H+ [periplasm] + Diphosphate [periplasm]. Diphosphate export via proton symport, periplasmatic, no gene assigned.
- Diphosphate [extracellular space] <-> Diphosphate [periplasm]. Diphosphate diffusion extracellular to periplasm, no gene assigned.
- L-proline [extracellular space] <-> L-proline [periplasm]. L-proline diffusion extracellular to periplasm, no gene assigned.
- L-proline [periplasm] <-> L-proline [cytosol]. Transport of Proline via Pat4, periplasmatic, no gene assigned.
- ATP [cytosol] + H2O [cytosol] + L-proline [periplasm] -> ADP [cytosol] + H+ [cytosol] + phosphate [cytosol] + L-proline [cytosol]. L-proline transport via ABC system, periplasmatic, no gene assigned.
- H+ [periplasm] + L-proline [periplasm] -> H+ [cytosol] + L-proline [cytosol]. L proline transport in via proton symport, periplasmatic, no gene assigned.
- Sodium [periplasm] + L-proline [periplasm] -> Sodium [cytosol] + L-proline [cytosol]. Na+/Proline-L Symporter, periplasmatic, no gene assigned.
- Riboflavin [extracellular space] <-> Riboflavin [periplasm]. Riboflavin diffusion extracellular to periplasm, no gene assigned.
- H+ [periplasm] + Riboflavin [periplasm] <-> H+ [cytosol] + Riboflavin [cytosol]. riboflavin transport in via proton symport reversible, periplasmatic, no gene assigned.
- Salicin [extracellular space] <-> Salicin [periplasm]. Salicin diffusion extracellular to periplasm, no gene assigned.
- Phosphoenolpyruvate [cytosol] + Salicin [periplasm] -> Pyruvate [cytosol] + Salicin 6-phosphate [cytosol]. salicin transport via PEP:Pyr PTS, periplasmatic, no gene assigned.
- D-glucitol [extracellular space] <-> D-glucitol [periplasm]. D-glucitol diffusion extracellular to periplasm, no gene assigned.
- Phosphoenolpyruvate [cytosol] + D-glucitol [periplasm] -> Pyruvate [cytosol] + D-Sorbitol 6-phosphate [cytosol]. D sorbitol transport via PEPPyr PTS, periplasmatic, no gene assigned.
- D-serine [extracellular space] <-> D-serine [periplasm]. D-serine diffusion extracellular to periplasm, no gene assigned.
- H+ [periplasm] + D-serine [periplasm] <-> H+ [cytosol] + D-serine [cytosol]. d_Serine transport via proton symport, periplasmatic, no gene assigned.
- L-serine [extracellular space] <-> L-serine [periplasm]. L-serine diffusion extracellular to periplasm, no gene assigned.
- H+ [periplasm] + L-serine [periplasm] <-> H+ [cytosol] + L-serine [cytosol]. L-serine reversible transport via proton symport, periplasmatic, no gene assigned.
- sulfate [extracellular space] <-> sulfate [periplasm]. sulfate diffusion extracellular to periplasm, no gene assigned.
- H+ [periplasm] + sulfate [periplasm] <-> H+ [cytosol] + sulfate [cytosol]. sulfate transport in via proton symport, periplasmatic, no gene assigned.
- ATP [cytosol] + H2O [cytosol] + sulfate [periplasm] -> ADP [cytosol] + H+ [cytosol] + phosphate [cytosol] + sulfate [cytosol]. sulfate transport via ABC system, periplasmatic (EC 3.6.3.25), no gene assigned.
- Spermidine [extracellular space] <-> Spermidine [periplasm]. Spermidine diffusion extracellular to periplasm, no gene assigned.
- ATP [cytosol] + H2O [cytosol] + Spermidine [periplasm] -> ADP [cytosol] + H+ [cytosol] + phosphate [cytosol] + Spermidine [cytosol]. spermidine transport via ABC system, periplasmatic (EC 3.6.3.31), no gene assigned.
- Succinate [extracellular space] <-> Succinate [periplasm]. Succinate diffusion extracellular to periplasm, no gene assigned.
- 2 H+ [periplasm] + Succinate [periplasm] -> 2 H+ [cytosol] + Succinate [cytosol]. succinate transport via proton symport (2 H), periplasmatic, no gene assigned.
- Succinate [cytosol] <-> Succinate [periplasm]. Succinate transport via diffusion, periplasmatic, no gene assigned.
- Sucrose [extracellular space] <-> Sucrose [periplasm]. Sucrose diffusion extracellular to periplasm, no gene assigned.
- Phosphoenolpyruvate [cytosol] + Sucrose [periplasm] -> Pyruvate [cytosol] + Sucrose 6-phosphate [cytosol]. sucrose transport via PEP:Pyr PTS, periplasmatic, no gene assigned.
- sulfoacetate [extracellular space] <-> sulfoacetate [periplasm]. sulfoacetate diffusion extracellular to periplasm, no gene assigned.
- ATP [cytosol] + H2O [cytosol] + sulfoacetate [periplasm] -> ADP [cytosol] + H+ [cytosol] + phosphate [cytosol] + sulfoacetate [cytosol]. sulfoacetate transport via ABC system, periplasmatic, no gene assigned.
- Taurine [extracellular space] <-> Taurine [periplasm]. Taurine diffusion extracellular to periplasm, no gene assigned.
- ATP [cytosol] + H2O [cytosol] + Taurine [periplasm] -> ADP [cytosol] + H+ [cytosol] + phosphate [cytosol] + Taurine [cytosol]. taurine transport via ABC system, periplasmatic (EC 3.6.3.36), no gene assigned.
- Thiamin [extracellular space] <-> Thiamin [periplasm]. Thiamin diffusion extracellular to periplasm, no gene assigned.
- H+ [cytosol] + Thiamin [periplasm] <-> H+ [periplasm] + Thiamin [cytosol]. Thiamine Transport in via Proton Antiport, periplasmatic, no gene assigned.
- Trehalose [extracellular space] <-> Trehalose [periplasm]. Trehalose diffusion extracellular to periplasm, no gene assigned.
- Phosphoenolpyruvate [cytosol] + Trehalose [periplasm] -> Pyruvate [cytosol] + alpha,alpha-Trehalose 6-phosphate [cytosol]. trehalose transport via PEP:Pyr PTS, periplasmatic (EC 2.7.1.69), no gene assigned.
- L-tryptophan [extracellular space] <-> L-tryptophan [periplasm]. L-tryptophan diffusion extracellular to periplasm, no gene assigned.
- H+ [periplasm] + L-tryptophan [periplasm] <-> H+ [cytosol] + L-tryptophan [cytosol]. L-tryptophan reversible transport via proton symport, periplasmatic, no gene assigned.
- thiosulfate(2-) [extracellular space] <-> thiosulfate(2-) [periplasm]. thiosulfate(2-) diffusion extracellular to periplasm, no gene assigned.
- ATP [cytosol] + H2O [cytosol] + thiosulfate(2-) [periplasm] -> ADP [cytosol] + H+ [cytosol] + phosphate [cytosol] + thiosulfate(2-) [cytosol]. thiosulfate transport via ABC system, periplasmatic (EC 3.6.3.25), no gene assigned.
- tetradecanoate (n-C14:0) [extracellular space] <-> tetradecanoate (n-C14:0) [periplasm]. tetradecanoate (n-C14:0) diffusion extracellular to periplasm, no gene assigned.
- H+ [periplasm] + tetradecanoate (n-C14:0) [periplasm] -> H+ [cytosol] + tetradecanoate (n-C14:0) [cytosol]. Tetradecanoate transport via proton symport, periplasmatic, no gene assigned.
- L-tyrosine [extracellular space] <-> L-tyrosine [periplasm]. L-tyrosine diffusion extracellular to periplasm, no gene assigned.
- H+ [periplasm] + L-tyrosine [periplasm] <-> H+ [cytosol] + L-tyrosine [cytosol]. L-tyrosine reversible transport via proton symport, periplasmatic, no gene assigned.
- uracil [extracellular space] <-> uracil [periplasm]. uracil diffusion extracellular to periplasm, no gene assigned.
- H+ [periplasm] + uracil [periplasm] -> H+ [cytosol] + uracil [cytosol]. uracil transport in via proton symport, periplasmatic, no gene assigned.
- L-valine [extracellular space] <-> L-valine [periplasm]. L-valine diffusion extracellular to periplasm, no gene assigned.
- H+ [periplasm] + L-valine [periplasm] <-> H+ [cytosol] + L-valine [cytosol]. L-valine reversible transport via proton symport, periplasmatic, no gene assigned.
- Xanthine [extracellular space] <-> Xanthine [periplasm]. Xanthine diffusion extracellular to periplasm, no gene assigned.
- H+ [periplasm] + Xanthine [periplasm] -> H+ [cytosol] + Xanthine [cytosol]. xanthine transport in via proton symport, periplasmatic, no gene assigned.